Pathway: Bacterial secretion system - Pseudomonas aeruginosa MTB-1
KEGG pathway paem03070
Organism: Pseudomonas aeruginosa MTB-1 (Prokaryotes > Bacteria > other Gammaproteobacteria > Pseudomonas)
Genes are placed on KEGG's reference pathway by orthology. The organism may not use every step.
Class: Environmental Information Processing > Membrane transport

Gram-negative bacteria secrete a wide range of proteins whose functions include biogenesis of organelles, such as pilli and flagella, nutrient acquisition, virulence, and efflux of drugs and other toxins. Six distinct secretion systems have been shown to mediate protein export through the inner and outer membranes of Gram-negative bacteria. These pathways are highly conserved throughout the Gram-negative bacterial species. In Gram-positive bacteria, secreted proteins are commonly translocated across the single membrane by the Sec pathway or the two-arginine (Tat) pathway.

Genes:
  U769_04125: membrane protein [K12340]
  U769_25150: membrane protein [K12340]
  U769_27245: channel protein TolC [K12340]
  U769_17130: type III export protein pscF [K03221]
  U769_17245: translocation protein in type III secretion [K04056]
  U769_17250: translocation protein in type III secretion [K04057]
  U769_17220: preprotein translocase X [K04059]
  U769_17145: secretin [K03219]
  U769_17235: type III secretion protein [K04058]
  U769_17110: preproteins translocase J [K03222]
  ssaR (U769_17260): flagellar biosynthesis protein FliP [K03226]
  U769_17265: preprotein translocase S [K03227]
  U769_17270: preprotein translocase T [K03228]
  U769_17275: preprotein translocase U [K03229]
  U769_17210: Low calcium response locus protein [K03230]
  fliI (U769_17240): ATP synthase [K03224; EC 7.4.2.8]
  U769_17255: type III secretion system protein [K03225]
  U769_17100: type III secretion system protein [K03223]
  U769_09375: general secretion pathway protein [K02453]
  U769_16315: general secretion pathway protein [K02453]
  U769_18850: secretin [K02453]
  U769_22965: general secretion pathway protein [K02453]
  U769_09380: general secretion pathway protein N [K02452]
  U769_16320: pilus assembly protein PilZ [K02452]
  U769_22995: hypothetical protein [K02452]
  U769_09390: general secretion pathway protein F [K02455]
  U769_11785: type II secretion system protein [K02455]
  U769_22955: general secretion pathway protein F [K02455]
  U769_09395: secretion system protein G [K02456]
  U769_11790: type II secretion system protein G [K02456]
  U769_11795: type II secretion system protein [K02456]
  U769_22985: general secretion pathway protein G [K02456]
  U769_09400: general secretion pathway protein H [K02457]
  U769_23000: HxcU pseudopilin [K02457]
  U769_09405: general secretion pathway protein I [K02458]
  U769_11800: type II secretion system protein [K02458]
  U769_22990: general secretion pathway protein I [K02458]
  U769_09410: general secretion pathway protein J [K02459]
  U769_11805: type II secretion system protein [K02459]
  U769_23005: HxcW pseudopilin [K02459]
  U769_09415: general secretion pathway protein K [K02460]
  U769_22980: HxcX atypical pseudopilin [K02460]
  U769_09420: general secretion pathway protein L [K02461]
  U769_22975: type II secretion system protein [K02461]
  U769_09425: general secretion pathway protein M [K02462]
  U769_22970: type II secretion system protein [K02462]
  U769_09385: general secretion pathway protein E [K02454; EC 7.4.2.8]
  U769_11780: type II secretion system protein [K02454; EC 7.4.2.8]
  U769_22960: general secretion pathway protein E [K02454; EC 7.4.2.8]
  U769_28695: type II secretion system protein E [K02454; EC 7.4.2.8]
  secD (U769_05765): preprotein translocase subunit SecD [K03072]
  secF (U769_05770): preprotein translocase subunit SecF [K03074]
  U769_03470: preprotein translocase subunit SecE [K03073]
  U769_26075: preprotein translocase subunit SecG [K03075]
  secY (U769_03635): preprotein translocase subunit SecY [K03076]
  U769_05760: preprotein translocase subunit YajC [K03210]
  U769_30535: insertase [K03217]
  secA (U769_23700): preprotein translocase subunit SecA [K03070; EC 7.4.2.8]
  U769_01925: cell division protein FtsY [K03110]
  U769_28000: preprotein translocase subunit SecB [K03071]
  U769_06145: signal recognition particle protein Srp54 [K03106; EC 3.6.5.4]
  tatA (U769_27715): preprotein translocase subunit TatA [K03116]
  tatB (U769_27720): preprotein translocase subunit TatB [K03117]
  U769_27725: twin-arginine protein translocation system subunit TatC [K03118]
  U769_00480: type VI secretion protein ImpA [K11904]
  U769_00505: type VI secretion protein ImpA [K11904]
  U769_08390: type IV secretion protein Rhs [K11904]
  U769_11725: type VI secretion protein ImpA [K11904]
  U769_13370: type IV secretion protein Rhs [K11904]
  U769_18205: VgrG protein [K11904]
  U769_22745: type IV secretion protein Rhs [K11904]
  U769_27810: type IV secretion protein Rhs [K11904]
  U769_28985: type IV secretion protein Rhs [K11904]
  U769_00450: hypothetical protein [K11903]
  U769_13400: hypothetical protein [K11903]
  U769_18200: hypothetical protein [K11903]
  U769_22740: hypothetical protein [K11903]
  U769_28990: hypothetical protein [K11903]
  U769_00425: type VI secretion protein [K11906]
  U769_17400: type VI secretion protein [K11906]
  U769_22715: hypothetical protein [K11906]
  U769_00410: type VI secretion protein IcmF [K11891]
  U769_13430: type VI secretion system protein ImpL [K11891]
  U769_17385: type VI secretion protein VasK [K11891]
  U769_22660: type VI secretion protein VasK [K11891]
  U769_00415: type VI secretion protein [K11892]
  U769_13425: type VI secretion system protein ImpK [K11892]
  U769_17390: OmpA family protein [K11892]
  U769_22725: hypothetical protein [K11892]
  U769_00475: ATPase AAA [K11907]
  U769_13380: ATPase [K11907]
  U769_17425: ATPase AAA [K11907]
  U769_22680: ATPase AAA [K11907]
  U769_00395: serine/threonine protein kinase [K11912; EC 2.7.11.1]
  U769_00430: signal peptide protein [K11913]
  U769_00400: PppA [K11915; EC 3.1.3.16]
  U769_17380: protein phosphatase [K11915; EC 3.1.3.16]

Compounds on the reference map, across all species:
ATP
